One subsystem of AGORA2 Lachnoclostridium nov ERR1022387, a genome-scale metabolic model of Lachnoclostridium nov ERR1022387, version 2.01: 154 reactions and 16 genes (part 2 of 2).
Reactions are grouped by the subsystem they have in other AGORA2 strains.

reaction | equation | compartment | EC | gene rule | PMID
anteisoheptadecanoyl-CDPdiacylglycerolsn-glycerol-3-phosphate 3-phosphatidyltransferase | CDP-1,2-dianteisoheptadecanoylglycerol (14-methyl-hexadecanoyl, anteiso-C17) + Glycerol 3-phosphate → CMP + proton + Phosphatidylglycerophosphate (14-methyl-hexadecanoyl, anteiso-C17) | cytoplasm | 2.7.8.5 | ERR1022387.contigs.RAST.CDS.1141 or ERR1022387.contigs.RAST.CDS.1647 | -
anteisoheptadecanoyl-Phosphatidylglycerophosphate phosphohydrolase | Water + Phosphatidylglycerophosphate (14-methyl-hexadecanoyl, anteiso-C17) → Phosphatidylglycerol (14-methyl-hexadecanoyl, anteiso-C17) + hydrogenphosphate | cytoplasm | 3.1.3.27 | ERR1022387.contigs.RAST.CDS.137 | -
anteisoheptadecanoyl-CDPdiacylglycerol-serine O-phosphatidyltransferase | CDP-1,2-dianteisoheptadecanoylglycerol (14-methyl-hexadecanoyl, anteiso-C17) + L-serine → CMP + proton + Phosphatidylserine (14-methyl-hexadecanoyl, anteiso-C17) | cytoplasm | 2.7.8.8 | - | -
anteisoheptadecanoyl-phosphatidylserine decarboxylase | proton + Phosphatidylserine (14-methyl-hexadecanoyl, anteiso-C17) → Carbon dioxide + Phosphatidylethanolamine (14-methyl-hexadecanoyl, anteiso-C17) | cytoplasm | 4.1.1.65 | - | -
isotetradecanoyl-glycerol-3-phosphate O-acyltransferase | Glycerol 3-phosphate + proton + fa1coa,Iso-C14:0 CoA Isotetradecanoyl-CoA → 1-isotetradecanoyl-sn-glycerol 3-phosphate (12-methyl-tridecanoyl, iso-C14) + Coenzyme A | cytoplasm | 2.3.1.15 | ERR1022387.contigs.RAST.CDS.1621 and ERR1022387.contigs.RAST.CDS.1630 | -
isotetradecanoyl-1-acylglycerol-3-phosphate O-acyltransferase | 1-isotetradecanoyl-sn-glycerol 3-phosphate (12-methyl-tridecanoyl, iso-C14) + fa1coa,Iso-C14:0 CoA Isotetradecanoyl-CoA → Coenzyme A + proton + 1,2-diisotetradecanoyl-sn-glycerol 3-phosphate (12-methyl-tridecanoyl, iso-C14) | cytoplasm | 2.3.1.51 | ERR1022387.contigs.RAST.CDS.1201 | -
isotetradecanoyl-phosphatidate cytidylyltransferase | CTP + proton + 1,2-diisotetradecanoyl-sn-glycerol 3-phosphate (12-methyl-tridecanoyl, iso-C14) → CDP-1,2-diisotetradecanoylglycerol (12-methyl-tridecanoyl, iso-C14) + Diphosphate | cytoplasm | 2.7.7.41 | ERR1022387.contigs.RAST.CDS.506 | -
isotetradecanoyl-CDPdiacylglycerolsn-glycerol-3-phosphate 3-phosphatidyltransferase | CDP-1,2-diisotetradecanoylglycerol (12-methyl-tridecanoyl, iso-C14) + Glycerol 3-phosphate → CMP + proton + Phosphatidylglycerophosphate (12-methyltridecanoyl, iso-C14) | cytoplasm | 2.7.8.5 | ERR1022387.contigs.RAST.CDS.1141 or ERR1022387.contigs.RAST.CDS.1647 | -
isotetradecanoyl-Phosphatidylglycerophosphate phosphohydrolase | Water + Phosphatidylglycerophosphate (12-methyltridecanoyl, iso-C14) → Phosphatidylglycerol (12-methyltridecanoyl, iso-C14) + hydrogenphosphate | cytoplasm | 3.1.3.27 | ERR1022387.contigs.RAST.CDS.137 | -
isopentadecanoyl-glycerol-3-phosphate O-acyltransferase | Glycerol 3-phosphate + proton + fa3coa,Iso-C15:0 CoA Isopentadecanoyl-CoA → 1-isopentadecanoyl-sn-glycerol 3-phosphate (13-methyl-tetradecanoyl, iso-C15) + Coenzyme A | cytoplasm | 2.3.1.15 | ERR1022387.contigs.RAST.CDS.1621 and ERR1022387.contigs.RAST.CDS.1630 | -
isopentadecanoyl-1-acylglycerol-3-phosphate O-acyltransferase | 1-isopentadecanoyl-sn-glycerol 3-phosphate (13-methyl-tetradecanoyl, iso-C15) + fa3coa,Iso-C15:0 CoA Isopentadecanoyl-CoA → Coenzyme A + proton + 1,2-diisopentadecanoyl-sn-glycerol 3-phosphate (13-methyl-tetradecanoyl, iso-C15) | cytoplasm | 2.3.1.51 | ERR1022387.contigs.RAST.CDS.1201 | -
isopentadecanoyl-phosphatidate cytidylyltransferase | CTP + proton + 1,2-diisopentadecanoyl-sn-glycerol 3-phosphate (13-methyl-tetradecanoyl, iso-C15) → CDP-1,2-diisopentadecanoylglycerol (13-methyl-tetradecanoyl, iso-C15) + Diphosphate | cytoplasm | 2.7.7.41 | ERR1022387.contigs.RAST.CDS.506 | -
isopentadecanoyl-CDPdiacylglycerolsn-glycerol-3-phosphate 3-phosphatidyltransferase | CDP-1,2-diisopentadecanoylglycerol (13-methyl-tetradecanoyl, iso-C15) + Glycerol 3-phosphate → CMP + proton + Phosphatidylglycerophosphate (13-methyltetradecanoyl, iso-C15) | cytoplasm | 2.7.8.5 | ERR1022387.contigs.RAST.CDS.1647 or ERR1022387.contigs.RAST.CDS.1141 | -
isopentadecanoyl-Phosphatidylglycerophosphate phosphohydrolase | Water + Phosphatidylglycerophosphate (13-methyltetradecanoyl, iso-C15) → Phosphatidylglycerol (13-methyltetradecanoyl, iso-C15) + hydrogenphosphate | cytoplasm | 3.1.3.27 | ERR1022387.contigs.RAST.CDS.137 | -
isohexadecanoyl-glycerol-3-phosphate O-acyltransferase | Glycerol 3-phosphate + proton + fa6coa,Iso-C16:0 CoA Isohexadecanoyl-CoA → 1-isohexadecanoyl-sn-glycerol 3-phosphate (14-methyl-pentadecanoyl, iso-C16) + Coenzyme A | cytoplasm | 2.3.1.15 | ERR1022387.contigs.RAST.CDS.1621 and ERR1022387.contigs.RAST.CDS.1630 | -
isohexadecanoyl-1-acylglycerol-3-phosphate O-acyltransferase | 1-isohexadecanoyl-sn-glycerol 3-phosphate (14-methyl-pentadecanoyl, iso-C16) + fa6coa,Iso-C16:0 CoA Isohexadecanoyl-CoA → Coenzyme A + proton + 1,2-diisohexadecanoyl-sn-glycerol 3-phosphate (14-methyl-pentadecanoyl, iso-C16) | cytoplasm | 2.3.1.51 | ERR1022387.contigs.RAST.CDS.1201 | -
isohexadecanoyl-phosphatidate cytidylyltransferase | CTP + proton + 1,2-diisohexadecanoyl-sn-glycerol 3-phosphate (14-methyl-pentadecanoyl, iso-C16) → CDP-1,2-diisohexadecanoylglycerol (14-methyl-pentadecanoyl, iso-C16) + Diphosphate | cytoplasm | 2.7.7.41 | ERR1022387.contigs.RAST.CDS.506 | -
isohexadecanoyl-CDPdiacylglycerolsn-glycerol-3-phosphate 3-phosphatidyltransferase | CDP-1,2-diisohexadecanoylglycerol (14-methyl-pentadecanoyl, iso-C16) + Glycerol 3-phosphate → CMP + proton + Phosphatidylglycerophosphate (14-methylpentadecanoyl, iso-C16) | cytoplasm | 2.7.8.5 | ERR1022387.contigs.RAST.CDS.1141 or ERR1022387.contigs.RAST.CDS.1647 | -
isohexadecanoyl-Phosphatidylglycerophosphate phosphohydrolase | Water + Phosphatidylglycerophosphate (14-methylpentadecanoyl, iso-C16) → Phosphatidylglycerol (14-methylpentadecanoyl, iso-C16) + hydrogenphosphate | cytoplasm | 3.1.3.27 | ERR1022387.contigs.RAST.CDS.137 | -
isoheptadecanoyl-glycerol-3-phosphate O-acyltransferase | Glycerol 3-phosphate + fa11coa, Iso-C17:0 CoA Isoheptadecanoyl-CoA → 1-isoheptadecanoyl-sn-glycerol 3-phosphate (15-methyl-hexadecanoyl, iso-C17) + Coenzyme A | cytoplasm | 2.3.1.15 | ERR1022387.contigs.RAST.CDS.1621 and ERR1022387.contigs.RAST.CDS.1630 | -
isoheptadecanoyl-1-acylglycerol-3-phosphate O-acyltransferase | 1-isoheptadecanoyl-sn-glycerol 3-phosphate (15-methyl-hexadecanoyl, iso-C17) + fa11coa, Iso-C17:0 CoA Isoheptadecanoyl-CoA → Coenzyme A + 1,2-diisoheptadecanoyl-sn-glycerol 3-phosphate (15-methyl-hexadecanoyl, iso-C17) | cytoplasm | 2.3.1.51 | ERR1022387.contigs.RAST.CDS.1201 | -
isoheptadecanoyl-phosphatidate cytidylyltransferase | CTP + proton + 1,2-diisoheptadecanoyl-sn-glycerol 3-phosphate (15-methyl-hexadecanoyl, iso-C17) → CDP-1,2-diisoheptadecanoylglycerol (15-methyl-hexadecanoyl, iso-C17) + Diphosphate | cytoplasm | 2.7.7.41 | ERR1022387.contigs.RAST.CDS.506 | -
isoheptadecanoyl-CDPdiacylglycerolsn-glycerol-3-phosphate 3-phosphatidyltransferase | CDP-1,2-diisoheptadecanoylglycerol (15-methyl-hexadecanoyl, iso-C17) + Glycerol 3-phosphate → CMP + proton + Phosphatidylglycerophosphate (15-methyl-hexadecanoyl, iso-C17) | cytoplasm | 2.7.8.5 | ERR1022387.contigs.RAST.CDS.1141 or ERR1022387.contigs.RAST.CDS.1647 | -
isoheptadecanoyl-Phosphatidylglycerophosphate phosphohydrolase | Water + Phosphatidylglycerophosphate (15-methyl-hexadecanoyl, iso-C17) → Phosphatidylglycerol (15-methyl-hexadecanoyl, iso-C17) + hydrogenphosphate | cytoplasm | 3.1.3.27 | ERR1022387.contigs.RAST.CDS.137 | -
isoheptadecanoyl-CDPdiacylglycerol-serine O-phosphatidyltransferase | CDP-1,2-diisoheptadecanoylglycerol (15-methyl-hexadecanoyl, iso-C17) + L-serine → CMP + proton + Phosphatidylserine (15-methyl-hexadecanoyl, iso-C17) | cytoplasm | 2.7.8.8 | - | -
isoheptadecanoyl-phosphatidylserine decarboxylase | proton + Phosphatidylserine (15-methyl-hexadecanoyl, iso-C17) → Carbon dioxide + Phosphatidylethanolamine (15-methyl-hexadecanoyl, iso-C17) | cytoplasm | 4.1.1.65 | - | -
glycerol-3-phosphate cytidylyltransferase | CTP + Glycerol 3-phosphate + proton → CDPglycerol + Diphosphate | cytoplasm | 2.7.7.39 | - | -
Glycerol-3-Phosphate Dehydrogenase (NAD) | Glycerol 3-phosphate + Nicotinamide adenine dinucleotide ⇌ Dihydroxyacetone phosphate + proton + Nicotinamide adenine dinucleotide - reduced | cytoplasm | 1.1.1.94 | ERR1022387.contigs.RAST.CDS.1631 | -
glycerol-3-phosphate dehydrogenase (NADP) | Glycerol 3-phosphate + Nicotinamide adenine dinucleotide phosphate → Dihydroxyacetone phosphate + proton + Nicotinamide adenine dinucleotide phosphate - reduced | cytoplasm | 1.1.1.94 | ERR1022387.contigs.RAST.CDS.1631 | -
diacylglycerol kinase (n-C12:0) | 1,2-Diacyl-sn-glycerol (didodecanoyl, n-C12:0) + ATP → ADP + proton + 1,2-didodecanoyl-sn-glycerol 3-phosphate | cytoplasm | 2.7.1.107 | ERR1022387.contigs.RAST.CDS.677 | -
diacylglycerol kinase (n-C14:0) | 1,2-Diacyl-sn-glycerol (ditetradecanoyl, n-C14:0) + ATP → ADP + proton + 1,2-ditetradecanoyl-sn-glycerol 3-phosphate | cytoplasm | 2.7.1.107 | ERR1022387.contigs.RAST.CDS.677 | -
diacylglycerol kinase (n-C14:1) | 1,2-Diacyl-sn-glycerol (ditetradec-7-enoyl, n-C14:1) + ATP → ADP + proton + 1,2-ditetradec-7-enoyl-sn-glycerol 3-phosphate | cytoplasm | 2.7.1.107 | ERR1022387.contigs.RAST.CDS.677 | -
diacylglycerol kinase (n-C16:0) | 1,2-Diacyl-sn-glycerol (dihexadecanoyl, n-C16:0) + ATP → ADP + proton + 1,2-dihexadecanoyl-sn-glycerol 3-phosphate | cytoplasm | 2.7.1.107 | ERR1022387.contigs.RAST.CDS.677 | -
diacylglycerol kinase (n-C16:1) | 1,2-Diacyl-sn-glycerol (dihexadec-9-enoyl, n-C16:1) + ATP → ADP + proton + 1,2-dihexadec-9-enoyl-sn-glycerol 3-phosphate | cytoplasm | 2.7.1.107 | ERR1022387.contigs.RAST.CDS.677 | -
diacylglycerol kinase (n-C18:0) | 1,2-Diacyl-sn-glycerol (dioctadecanoyl, n-C18:0) + ATP → ADP + proton + 1,2-dioctadecanoyl-sn-glycerol 3-phosphate | cytoplasm | 2.7.1.107 | ERR1022387.contigs.RAST.CDS.677 | -
diacylglycerol kinase (n-C18:1) | 1,2-Diacyl-sn-glycerol (dioctadec-11-enoyl, n-C18:1) + ATP → ADP + proton + 1,2-dioctadec-11-enoyl-sn-glycerol 3-phosphate | cytoplasm | 2.7.1.107 | ERR1022387.contigs.RAST.CDS.677 | -
anteisoheptadecanoyl-Diacylglycerol kinase | 1,2-Dianteisoheptadecanoyl-sn-glycerol + ATP → ADP + proton + 1,2-dianteisoheptadecanoyl-sn-glycerol 3-phosphate (14-methyl-hexadecanoyl, anteiso-C17) | cytoplasm | 2.7.1.107 | ERR1022387.contigs.RAST.CDS.677 | -
anteisopentadecanoyl-Diacylglycerol kinase | 1,2-Dianteisopentadecanoyl-sn-glycerol + ATP → ADP + proton + 1,2-dianteisopentadecanoyl-sn-glycerol 3-phosphate (12-methyl-tetradecanoyl, anteiso-C15) | cytoplasm | 2.7.1.107 | ERR1022387.contigs.RAST.CDS.677 | -
isoheptadecanoyl-Diacylglycerol kinase | 1,2-Diisoheptadecanoyl-sn-glycerol + ATP → ADP + proton + 1,2-diisoheptadecanoyl-sn-glycerol 3-phosphate (15-methyl-hexadecanoyl, iso-C17) | cytoplasm | 2.7.1.107 | ERR1022387.contigs.RAST.CDS.677 | -
isohexadecanoyl-Diacylglycerol kinase | 1,2-Diisohexadecanoyl-sn-glycerol + ATP → ADP + proton + 1,2-diisohexadecanoyl-sn-glycerol 3-phosphate (14-methyl-pentadecanoyl, iso-C16) | cytoplasm | 2.7.1.107 | ERR1022387.contigs.RAST.CDS.677 | -
isopentadecanoyl-Diacylglycerol kinase | 1,2-Diisopentadecanoyl-sn-glycerol + ATP → ADP + proton + 1,2-diisopentadecanoyl-sn-glycerol 3-phosphate (13-methyl-tetradecanoyl, iso-C15) | cytoplasm | 2.7.1.107 | ERR1022387.contigs.RAST.CDS.677 | -
isotetradecanoyl-Diacylglycerol kinase | 1,2-Diisotetradecanoyl-sn-glycerol + ATP → ADP + proton + 1,2-diisotetradecanoyl-sn-glycerol 3-phosphate (12-methyl-tridecanoyl, iso-C14) | cytoplasm | 2.7.1.107 | ERR1022387.contigs.RAST.CDS.677 | -
Lysophospholipase L1 (2-acylglycerophosphoethanolamine, n-C12:0) | 1-Acyl-sn-glycero-3-phosphoethanolamine (n-C12:0) + Water → laurate + sn-Glycero-3-phosphoethanolamine + proton | cytoplasm | 3.1.1.5 | ERR1022387.contigs.RAST.CDS.2349 | -
Lysophospholipase L1 (2-acylglycerophosphoethanolamine, n-C14:0) | 1-Acyl-sn-glycero-3-phosphoethanolamine (n-C14:0) + Water → sn-Glycero-3-phosphoethanolamine + proton + tetradecanoate (n-C14:0) | cytoplasm | 3.1.1.5 | ERR1022387.contigs.RAST.CDS.2349 | -
Lysophospholipase L1 (2-acylglycerophosphoethanolamine, n-C14:1) | 1-Acyl-sn-glycero-3-phosphoethanolamine (n-C14:1) + Water → sn-Glycero-3-phosphoethanolamine + proton + tetradecenoate (n-C14:1) | cytoplasm | 3.1.1.5 | ERR1022387.contigs.RAST.CDS.2349 | -
Lysophospholipase L1 (2-acylglycerophosphoethanolamine, n-C16:0) | 1-Acyl-sn-glycero-3-phosphoethanolamine (n-C16:0) + Water → sn-Glycero-3-phosphoethanolamine + proton + Hexadecanoate (n-C16:0) | cytoplasm | 3.1.1.5 | ERR1022387.contigs.RAST.CDS.2349 | -
Lysophospholipase L1 (2-acylglycerophosphoethanolamine, n-C16:1) | 1-Acyl-sn-glycero-3-phosphoethanolamine (n-C16:1) + Water → sn-Glycero-3-phosphoethanolamine + proton + Hexadecenoate (n-C16:1) | cytoplasm | 3.1.1.5 | ERR1022387.contigs.RAST.CDS.2349 | -
Lysophospholipase L1 (2-acylglycerophosphoethanolamine, n-C18:0) | 1-Acyl-sn-glycero-3-phosphoethanolamine (n-C18:0) + Water → sn-Glycero-3-phosphoethanolamine + proton + octadecanoate (n-C18:0) | cytoplasm | 3.1.1.5 | ERR1022387.contigs.RAST.CDS.2349 | -
Lysophospholipase L1 (2-acylglycerophosphoethanolamine, n-C18:1) | 1-Acyl-sn-glycero-3-phosphoethanolamine (n-C18:1) + Water → sn-Glycero-3-phosphoethanolamine + proton + octadecenoate (n-C18:1) | cytoplasm | 3.1.1.5 | ERR1022387.contigs.RAST.CDS.2349 | -
Lysophospholipase L1 (2-acylglycerophosphoglycerol, n-C12:0) | 1-Acyl-sn-glycero-3-phosphoglycerol (n-C12:0) + Water → laurate + Glycerophosphoglycerol + proton | cytoplasm | 3.1.1.5 | ERR1022387.contigs.RAST.CDS.2349 | -
Lysophospholipase L1 (2-acylglycerophosphoglycerol, n-C14:0) | 1-Acyl-sn-glycero-3-phosphoglycerol (n-C14:0) + Water → Glycerophosphoglycerol + proton + tetradecanoate (n-C14:0) | cytoplasm | 3.1.1.5 | ERR1022387.contigs.RAST.CDS.2349 | -
Lysophospholipase L1 (2-acylglycerophosphoglycerol, n-C14:1) | 1-Acyl-sn-glycero-3-phosphoglycerol (n-C14:1) + Water → Glycerophosphoglycerol + proton + tetradecenoate (n-C14:1) | cytoplasm | 3.1.1.5 | ERR1022387.contigs.RAST.CDS.2349 | -
Lysophospholipase L1 (2-acylglycerophosphoglycerol, n-C16:0) | 1-Acyl-sn-glycero-3-phosphoglycerol (n-C16:0) + Water → Glycerophosphoglycerol + proton + Hexadecanoate (n-C16:0) | cytoplasm | 3.1.1.5 | ERR1022387.contigs.RAST.CDS.2349 | -
Lysophospholipase L1 (2-acylglycerophosphoglycerol, n-C16:1) | 1-Acyl-sn-glycero-3-phosphoglycerol (n-C16:1) + Water → Glycerophosphoglycerol + proton + Hexadecenoate (n-C16:1) | cytoplasm | 3.1.1.5 | ERR1022387.contigs.RAST.CDS.2349 | -
Lysophospholipase L1 (2-acylglycerophosphoglycerol, n-C18:0) | 1-Acyl-sn-glycero-3-phosphoglycerol (n-C18:0) + Water → Glycerophosphoglycerol + proton + octadecanoate (n-C18:0) | cytoplasm | 3.1.1.5 | ERR1022387.contigs.RAST.CDS.2349 | -
Lysophospholipase L1 (2-acylglycerophosphoglycerol, n-C18:1) | 1-Acyl-sn-glycero-3-phosphoglycerol (n-C18:1) + Water → Glycerophosphoglycerol + proton + octadecenoate (n-C18:1) | cytoplasm | 3.1.1.5 | ERR1022387.contigs.RAST.CDS.2349 | -
Lysophospholipase L2 (2-acylglycerophosphotidate, n-C12:0) | 2-dodecanoyl-sn-glycerol 3-phosphate + Water → laurate + Glycerol 3-phosphate + 2 proton | cytoplasm | 3.1.1.5 | ERR1022387.contigs.RAST.CDS.2349 | -
Lysophospholipase L2 (2-acylglycerophosphotidate, n-C14:0) | 2-tetradecanoyl-sn-glycerol 3-phosphate + Water → Glycerol 3-phosphate + 2 proton + tetradecanoate (n-C14:0) | cytoplasm | 3.1.1.5 | ERR1022387.contigs.RAST.CDS.2349 | -
Lysophospholipase L2 (2-acylglycerophosphotidate, n-C14:1) | 2-tetradec-7-enoyl-sn-glycerol 3-phosphate + Water → Glycerol 3-phosphate + 2 proton + tetradecenoate (n-C14:1) | cytoplasm | 3.1.1.5 | ERR1022387.contigs.RAST.CDS.2349 | -
Lysophospholipase L2 (2-acylglycerophosphotidate, n-C16:0) | 2-hexadecanoyl-sn-glycerol 3-phosphate + Water → Glycerol 3-phosphate + 2 proton + Hexadecanoate (n-C16:0) | cytoplasm | 3.1.1.5 | ERR1022387.contigs.RAST.CDS.2349 | -
Lysophospholipase L2 (2-acylglycerophosphotidate, n-C16:1) | 2-hexadec-9-enoyl-sn-glycerol 3-phosphate + Water → Glycerol 3-phosphate + 2 proton + Hexadecenoate (n-C16:1) | cytoplasm | 3.1.1.5 | ERR1022387.contigs.RAST.CDS.2349 | -
Lysophospholipase L2 (2-acylglycerophosphotidate, n-C18:0) | 2-octadecanoyl-sn-glycerol 3-phosphate + Water → Glycerol 3-phosphate + 2 proton + octadecanoate (n-C18:0) | cytoplasm | 3.1.1.5 | ERR1022387.contigs.RAST.CDS.2349 | -
Lysophospholipase L2 (2-acylglycerophosphotidate, n-C18:1) | 2-octadec-11-enoyl-sn-glycerol 3-phosphate + Water → Glycerol 3-phosphate + 2 proton + octadecenoate (n-C18:1) | cytoplasm | 3.1.1.5 | ERR1022387.contigs.RAST.CDS.2349 | -
Lysophospholipase L2 (2-acylglycerophosphoethanolamine, n-C12:0) | 2-Acyl-sn-glycero-3-phosphoethanolamine (n-C12:0) + Water → laurate + sn-Glycero-3-phosphoethanolamine + proton | cytoplasm | 3.1.1.5 | ERR1022387.contigs.RAST.CDS.2349 | -
Lysophospholipase L2 (2-acylglycerophosphoethanolamine, n-C14:0) | 2-Acyl-sn-glycero-3-phosphoethanolamine (n-C14:0) + Water → sn-Glycero-3-phosphoethanolamine + proton + tetradecanoate (n-C14:0) | cytoplasm | 3.1.1.5 | ERR1022387.contigs.RAST.CDS.2349 | -
Lysophospholipase L2 (2-acylglycerophosphoethanolamine, n-C14:1) | 2-Acyl-sn-glycero-3-phosphoethanolamine (n-C14:1) + Water → sn-Glycero-3-phosphoethanolamine + proton + tetradecenoate (n-C14:1) | cytoplasm | 3.1.1.5 | ERR1022387.contigs.RAST.CDS.2349 | -
Lysophospholipase L2 (2-acylglycerophosphoethanolamine, n-C16:0) | 2-Acyl-sn-glycero-3-phosphoethanolamine (n-C16:0) + Water → sn-Glycero-3-phosphoethanolamine + proton + Hexadecanoate (n-C16:0) | cytoplasm | 3.1.1.5 | ERR1022387.contigs.RAST.CDS.2349 | -
Lysophospholipase L2 (2-acylglycerophosphoethanolamine, n-C16:1) | 2-Acyl-sn-glycero-3-phosphoethanolamine (n-C16:1) + Water → sn-Glycero-3-phosphoethanolamine + proton + Hexadecenoate (n-C16:1) | cytoplasm | 3.1.1.5 | ERR1022387.contigs.RAST.CDS.2349 | -
Lysophospholipase L2 (2-acylglycerophosphoethanolamine, n-C18:0) | 2-Acyl-sn-glycero-3-phosphoethanolamine (n-C18:0) + Water → sn-Glycero-3-phosphoethanolamine + proton + octadecanoate (n-C18:0) | cytoplasm | 3.1.1.5 | ERR1022387.contigs.RAST.CDS.2349 | -
Lysophospholipase L2 (2-acylglycerophosphoethanolamine, n-C18:1) | 2-Acyl-sn-glycero-3-phosphoethanolamine (n-C18:1) + Water → sn-Glycero-3-phosphoethanolamine + proton + octadecenoate (n-C18:1) | cytoplasm | 3.1.1.5 | ERR1022387.contigs.RAST.CDS.2349 | -
Lysophospholipase L2 (2-acylglycerophosphoglycerol, n-C12:0) | 2-Acyl-sn-glycero-3-phosphoglycerol (n-C12:0) + Water → laurate + Glycerophosphoglycerol + proton | cytoplasm | 3.1.1.5 | ERR1022387.contigs.RAST.CDS.2349 | -
Lysophospholipase L2 (2-acylglycerophosphoglycerol, n-C14:0) | 2-Acyl-sn-glycero-3-phosphoglycerol (n-C14:0) + Water → Glycerophosphoglycerol + proton + tetradecanoate (n-C14:0) | cytoplasm | 3.1.1.5 | ERR1022387.contigs.RAST.CDS.2349 | -
Lysophospholipase L2 (2-acylglycerophosphoglycerol, n-C14:1) | 2-Acyl-sn-glycero-3-phosphoglycerol (n-C14:1) + Water → Glycerophosphoglycerol + proton + tetradecenoate (n-C14:1) | cytoplasm | 3.1.1.5 | ERR1022387.contigs.RAST.CDS.2349 | -
Lysophospholipase L2 (2-acylglycerophosphoglycerol, n-C16:0) | 2-Acyl-sn-glycero-3-phosphoglycerol (n-C16:0) + Water → Glycerophosphoglycerol + proton + Hexadecanoate (n-C16:0) | cytoplasm | 3.1.1.5 | ERR1022387.contigs.RAST.CDS.2349 | -
Lysophospholipase L2 (2-acylglycerophosphoglycerol, n-C16:1) | 2-Acyl-sn-glycero-3-phosphoglycerol (n-C16:1) + Water → Glycerophosphoglycerol + proton + Hexadecenoate (n-C16:1) | cytoplasm | 3.1.1.5 | ERR1022387.contigs.RAST.CDS.2349 | -
Lysophospholipase L2 (2-acylglycerophosphoglycerol, n-C18:0) | 2-Acyl-sn-glycero-3-phosphoglycerol (n-C18:0) + Water → Glycerophosphoglycerol + proton + octadecanoate (n-C18:0) | cytoplasm | 3.1.1.5 | ERR1022387.contigs.RAST.CDS.2349 | -
Lysophospholipase L2 (2-acylglycerophosphoglycerol, n-C18:1) | 2-Acyl-sn-glycero-3-phosphoglycerol (n-C18:1) + Water → Glycerophosphoglycerol + proton + octadecenoate (n-C18:1) | cytoplasm | 3.1.1.5 | ERR1022387.contigs.RAST.CDS.2349 | -

Subsystem: Glycerophospholipid metabolism